One subsystem of mergedModel (LewisLabUCSD/celegans_reconciliation), a genome-scale metabolic model of Caenorhabditis elegans: 3 reactions and 2 genes.

1. malonyl-CoA decarboxylase, EC 4.1.1.9
   H+ + Malonyl-CoA → CO2 + Acetyl-CoA  (mitochondrion)
   Genes: mlcd-1 [WBGene00009439]
   Note: Synonyms: malonyl coenzyme A decarboxylase, malonyl-CoA carboxy-lyase
proteins: F35G12.1
citations:

2. Malonate-semialdehyde dehydrogenase (acetylating)
   Malonate semialdehyde + CoA + NADP+ → CO2 + NADPH + Acetyl-CoA  (mitochondrion)
   Genes: alh-8 [WBGene00000114]
   Note: Synonyms: none
proteins: MONOMER909-3340
citations:

3. MMSAD3 m, EC 1.2.1, 1.2.1.18, 1.2.1.27
   Malonate semialdehyde + CoA + NAD+ → CO2 + NADH + Acetyl-CoA  (mitochondrion)
   Genes: alh-8 [WBGene00000114]
   Note: Synonyms: none
proteins: MONOMER909-3340
citations:

Subsystem: acetyl-CoA conversions